One subsystem of Path2Models BMID000000142674, a genome-scale metabolic model of Acinetobacter baumannii TYTH-1: 1 reaction and 3 genes.
The model assigns no subsystems; reactions are grouped by the KEGG pathway of their KEGG reaction, so a group may be only a fragment of its pathway. Arrows are two-way because the pipeline did not curate directions.

1. L-tyrosine:2-oxoglutarate aminotransferase, EC 2.6.1.1, 2.6.1.5, 2.6.1.57, 2.6.1.9
   2-oxoglutarate + L-tyrosine zwitterion ⇌ 3-(4-hydroxyphenyl)pyruvate + L-glutamate  (intracellular)
   Genes: M3Q_3020 or M3Q_878 or M3Q_308
   KEGG R00734

Subsystem: Novobiocin biosynthesis